A KEGG organism pathway
Organism: Staphylococcus pseudintermedius ED99 (Prokaryotes > Bacteria > Bacilli > Staphylococcus)
Genes are placed on KEGG's reference pathway by orthology. The organism may not use every step.

[Genes]
  SPSE_1155: preprotein translocase subunit SecD/SecF [K12257]
  secE (SPSE_2251): preprotein translocase, SecE subunit [K03073]
  secG (SPSE_1955): preprotein translocase, SecG subunit [K03075]
  secY2 (SPSE_0165): accessory Sec system translocase SecY2 [K03076]
  secY (SPSE_0592): preprotein translocase, SecY subunit [K03076]
  yajC (SPSE_1154): preprotein translocase, YajC subunit [K03210]
  oxaA (SPSE_0736): membrane protein OxaA [K03217]
  secA2 (SPSE_0169): accessory Sec system translocase SecA2 [K03070; EC 7.4.2.8]
  secA (SPSE_1984): preprotein translocase, SecA subunit [K03070; EC 7.4.2.8]
  SPSE_1565: cell division protein FtsY, putative [K03110]
  ffh (SPSE_1563): signal recognition particle protein [K03106; EC 3.6.5.4]
  SPSE_2151: twin arginine-targeting protein translocase, TatA/E family [K03116]
  tatC (SPSE_2152): twin-arginine translocation protein, TatC [K03118]

The pathway described above: Bacterial secretion system - Staphylococcus pseudintermedius ED99
KEGG pathway sdt03070
Class: Environmental Information Processing > Membrane transport
